Path2Models BMID000000142502: Chloroalkane and chloroalkene degradation
Organism: Staphylococcus aureus subsp. aureus (strain ED133)
2 reactions and 2 genes.
The model assigns no subsystems; reactions are grouped by the KEGG pathway of their KEGG reaction, so a group may be only a fragment of its pathway. Arrows are two-way because the pipeline did not curate directions.

1. trans-3-Chloro-2-propene-1-ol:NAD+ oxidoreductase, EC 1.1.1.1
   H(+) + NADH(2-) + trans-3-Chloroallyl aldehyde ⇌ 3-chloroprop-2-en-1-ol + NAD(+)  (intracellular)
   Genes: SAOV_0095 or SAOV_0640

2. cis-3-chloro-2-propene-1-ol:NAD+ oxidoreductase, EC 1.1.1.1
   H(+) + NADH(2-) + cis-3-Chloroallyl aldehyde ⇌ cis-3-chloroprop-2-en-1-ol + NAD(+)  (intracellular)
   Genes: SAOV_0095 or SAOV_0640

Genes: SAOV_0095, SAOV_0640